One subsystem of Listeria_monocytogenes_J0161_FSL_R2_499 (opencobra/cobratoolbox), a genome-scale metabolic model of Listeria monocytogenes J0161: 4 reactions and 6 genes.

1. hydroxyethylthiazole kinase, EC 2.7.1.50
   4-Methyl-5-(2-hydroxyethyl)-thiazole + ATP -> 4-Methyl-5-(2-phosphoethyl)-thiazole + ADP + proton  (cytosol)
   Genes: 393130.11.peg.328

2. thiamine-phosphate diphosphorylase, EC 2.5.1.3
   2-Methyl-4-amino-5-hydroxymethylpyrimidine diphosphate + 4-Methyl-5-(2-phosphoethyl)-thiazole + proton -> Diphosphate + Thiamin monophosphate  (cytosol)
   Genes: 393130.11.peg.330

3. thiazole phosphate synthesis
   ATP + L-cysteine + 1-deoxy-D-xylulose 5-phosphate + L-tyrosine -> 4-Hydroxy-benzyl alcohol + 4-Methyl-5-(2-phosphoethyl)-thiazole + L-alanine + AMP + carbon dioxide + Water + proton + Diphosphate  (cytosol)
   Genes: 393130.11.peg.1560 or 393130.11.peg.2072 or 393130.11.peg.1640

4. Thiamin Pyrophosphokinase (Ec 2.7.6.2)
   ATP + Thiamin -> AMP + proton + Thiamine diphosphate  (cytosol)
   Genes: 393130.11.peg.1864

Subsystem: Thiamine metabolism